long chain fatty acid ester synthesis (engineered) in an organism or community that the file does not name
Subsystem of GCA_051201525.1 (dienerlab/2026_strain_course), a genome-scale metabolic model of an organism or community that the file does not name. It holds 35 reactions and 3 genes.

1. pyruvate:thiamin diphosphate acetaldehydetransferase (decarboxylating), EC 2.2.1.6
   H+ + Pyruvate + TPP => CO2 + 2-Hydroxyethyl-ThPP  (cytosol)
   Genes: CP170812_1_1 or CP170812_1_749

2. Butanoate:CoA ligase (AMP-forming), EC 6.2.1.2, 6.2.1.3
   ATP + CoA + Butyrate => PPi + H+ + AMP + Butyryl-CoA  (cytosol)
   Genes: CP170812_1_879

3. Palmitate:CoA ligase (AMP-forming), EC 6.2.1.2, 6.2.1.3
   ATP + CoA + Palmitate => PPi + H+ + AMP + Palmitoyl-CoA  (cytosol)
   Genes: CP170812_1_879

4. FACOAL140(ISO), EC 6.2.1.2, 6.2.1.3
   ATP + CoA + fa1 => PPi + AMP + fa1coa  (cytosol)
   Genes: CP170812_1_879

5. FACOAL150(anteiso), EC 6.2.1.2, 6.2.1.3
   ATP + CoA + fa4 => PPi + AMP + fa4coa  (cytosol)
   Genes: CP170812_1_879

6. FACOAL150(ISO), EC 6.2.1.2, 6.2.1.3
   ATP + CoA + fa3 => PPi + AMP + fa3coa  (cytosol)
   Genes: CP170812_1_879

7. FACOAL160(ISO), EC 6.2.1.2, 6.2.1.3
   ATP + CoA + fa6 => PPi + AMP + fa6coa  (cytosol)
   Genes: CP170812_1_879

8. FACOAL170(anteiso), EC 6.2.1.2, 6.2.1.3
   ATP + CoA + fa12 => PPi + AMP + fa12coa  (cytosol)
   Genes: CP170812_1_879

9. FACOAL170(ISO), EC 6.2.1.2, 6.2.1.3
   ATP + CoA + fa11 => PPi + AMP + fa11coa  (cytosol)
   Genes: CP170812_1_879

10. acyl-coenzyme A ligase, EC 6.2.1.2, 6.2.1.3
   ATP + CoA + Myristic acid => PPi + H+ + AMP + Myristoyl-CoA  (cytosol)
   Genes: CP170812_1_879

11. fatty-acid-CoA ligase (decanoate transport via vectoral Co-A coupling), EC 6.2.1.2, 6.2.1.3
   ATP [cytosol] + CoA [cytosol] + H+ [extracellular space] + Decanoate [extracellular space] => PPi [cytosol] + 2 H+ [cytosol] + AMP [cytosol] + Decanoyl-CoA [cytosol]
   Genes: CP170812_1_879

12. fatty-acid-CoA ligase (dodecanoate transport via vectoral Co-A coupling), EC 6.2.1.2, 6.2.1.3
   ATP [cytosol] + CoA [cytosol] + H+ [extracellular space] + ddca [extracellular space] => PPi [cytosol] + 2 H+ [cytosol] + AMP [cytosol] + Lauroyl-CoA [cytosol]
   Genes: CP170812_1_879

13. fatty-acid-CoA ligase (tetradecanoate transport via vectoral Co-A coupling), EC 6.2.1.2, 6.2.1.3
   ATP [cytosol] + CoA [cytosol] + H+ [extracellular space] + Myristic acid [extracellular space] => PPi [cytosol] + 2 H+ [cytosol] + AMP [cytosol] + Myristoyl-CoA [cytosol]
   Genes: CP170812_1_879

14. fatty-acid-CoA ligase (tetradecenoate transport via vectoral Co-A coupling), EC 6.2.1.2, 6.2.1.3
   ATP [cytosol] + CoA [cytosol] + H+ [extracellular space] + tetradecenoate [extracellular space] => PPi [cytosol] + H+ [cytosol] + AMP [cytosol] + Tetradecenoyl-CoA [cytosol]
   Genes: CP170812_1_879

15. fatty-acid-CoA ligase (hexadecanoate transport via vectoral Co-A coupling), EC 6.2.1.2, 6.2.1.3
   ATP [cytosol] + CoA [cytosol] + H+ [extracellular space] + Palmitate [extracellular space] => PPi [cytosol] + 2 H+ [cytosol] + AMP [cytosol] + Palmitoyl-CoA [cytosol]
   Genes: CP170812_1_879

16. fatty-acid-CoA ligase (hexadecenoate transport via vectoral Co-A coupling), EC 6.2.1.2, 6.2.1.3
   ATP [cytosol] + CoA [cytosol] + H+ [extracellular space] + hexadecenoate [extracellular space] => PPi [cytosol] + H+ [cytosol] + AMP [cytosol] + Hexadecenoyl-CoA [cytosol]
   Genes: CP170812_1_879

17. fatty-acid-CoA ligase (octadecanoate transport via vectoral Co-A coupling), EC 6.2.1.2, 6.2.1.3
   ATP [cytosol] + CoA [cytosol] + H+ [extracellular space] + ocdca [extracellular space] => PPi [cytosol] + 2 H+ [cytosol] + AMP [cytosol] + strcoa [cytosol]
   Genes: CP170812_1_879

18. fatty-acid-CoA ligase (octadecenoate transport via vectoral Co-A coupling), EC 6.2.1.2, 6.2.1.3
   ATP [cytosol] + CoA [cytosol] + H+ [extracellular space] + octadecenoate [extracellular space] => PPi [cytosol] + H+ [cytosol] + AMP [cytosol] + Octadecenoyl-CoA [cytosol]
   Genes: CP170812_1_879

19. fatty-acid-CoA ligase (hexanoate transport via vectoral Co-A coupling), EC 6.2.1.2, 6.2.1.3
   ATP [cytosol] + CoA [cytosol] + H+ [extracellular space] + Hexanoate [extracellular space] => PPi [cytosol] + 2 H+ [cytosol] + AMP [cytosol] + Hexanoyl-CoA [cytosol]
   Genes: CP170812_1_879

20. fatty-acid-CoA ligase (octanoate transport via vectoral Co-A coupling), EC 6.2.1.2, 6.2.1.3
   ATP [cytosol] + CoA [cytosol] + H+ [extracellular space] + octanoate [extracellular space] => PPi [cytosol] + 2 H+ [cytosol] + AMP [cytosol] + Octanoyl-CoA [cytosol]
   Genes: CP170812_1_879

21. octanoyl-CoA ligase, EC 6.2.1.2, 6.2.1.3
   ATP + CoA + octanoate => PPi + H+ + AMP + Octanoyl-CoA  (cytosol)
   Genes: CP170812_1_879

22. fatty-acid--CoA ligase (octadecynoate), EC 6.2.1.2, 6.2.1.3
   ATP + CoA + octadecynoate => PPi + AMP + Octadecynoyl-CoA  (cytosol)
   Genes: CP170812_1_879

23. acyl-coenzyme A ligase, EC 6.2.1.2, 6.2.1.3
   ATP + CoA + ocdca => PPi + H+ + AMP + strcoa  (cytosol)
   Genes: CP170812_1_879

24. acyl-coenzyme A ligase, EC 6.2.1.2, 6.2.1.3
   ATP + CoA + ddca => PPi + H+ + AMP + Lauroyl-CoA  (cytosol)
   Genes: CP170812_1_879

25. fatty-acid--CoA ligase (decanoate), peroxisomal, EC 6.2.1.2, 6.2.1.3
   ATP + CoA + Decanoate => PPi + H+ + AMP + Decanoyl-CoA  (cytosol)
   Genes: CP170812_1_879

26. fatty-acid--CoA ligase (Iso-C16:1), EC 6.2.1.2, 6.2.1.3
   ATP + CoA + Fatty acid (Iso-C16:1) <=> PPi + H+ + AMP + Iso-C16:1 CoA  (cytosol)
   Genes: CP170812_1_879

27. fatty-acid--CoA ligase (anteiso-C17:1), EC 6.2.1.2, 6.2.1.3
   ATP + CoA + Fatty acid (Anteiso-C17:1) <=> PPi + H+ + AMP + Anteiso-C17:1 CoA  (cytosol)
   Genes: CP170812_1_879

28. fatty-acid--CoA ligase (Iso-C17:1), EC 6.2.1.2, 6.2.1.3
   ATP + CoA + Fatty acid (Iso-C17:1) <=> PPi + H+ + AMP + Iso-C17:1 CoA  (cytosol)
   Genes: CP170812_1_879

29. fatty-acid--CoA ligase (Iso-C14:0), EC 6.2.1.2, 6.2.1.3
   ATP + CoA + fa1 => PPi + AMP + Iso-C14:0 CoA  (cytosol)
   Genes: CP170812_1_879

30. fatty-acid--CoA ligase (anteiso-C15:0), EC 6.2.1.2, 6.2.1.3
   ATP + CoA + fa4 => PPi + AMP + Anteiso-C15:0 CoA  (cytosol)
   Genes: CP170812_1_879

31. fatty-acid--CoA ligase (Iso-C15:0), EC 6.2.1.2, 6.2.1.3
   ATP + CoA + fa3 => PPi + AMP + Iso-C15:0 CoA  (cytosol)
   Genes: CP170812_1_879

32. fatty-acid--CoA ligase (Iso-C16:0), EC 6.2.1.2, 6.2.1.3
   ATP + CoA + fa6 => PPi + AMP + Iso-C16:0 CoA  (cytosol)
   Genes: CP170812_1_879

33. fatty-acid--CoA ligase (Iso-C17:0), EC 6.2.1.2, 6.2.1.3
   ATP + CoA + fa11 => PPi + AMP + Iso-C17:0 CoA  (cytosol)
   Genes: CP170812_1_879

34. acyl coa transferase (c18:1(c9)), EC 6.2.1.2, 6.2.1.3
   ATP + CoA + Oleate => PPi + H+ + AMP + cis-octadec-9-enoyl-coa  (cytosol)
   Genes: CP170812_1_879

35. 4-Methyl-2-oxopentanoate decarboxylase, EC 4.1.1.72
   H+ + 4MOP => CO2 + 3-Methylbutanal  (cytosol)